Lipopolysaccharide Biosynthesis / Recycling in Actinotignum schaalii
Subsystem of KBase model GCF_000724605.1, a genome-scale metabolic model of Actinotignum schaalii. It holds 10 reactions.
The model file names no subsystems; reactions are grouped by the subsystem or pathway that their identifiers have in BiGG, VMH, KEGG or MetaCyc, so a group may be only a fragment of its pathway.

- ATP + heptosyl-heptosyl-kdo2-lipidA → ADP + 4 H+ + phospho-heptosyl-heptosyl-kdo2-lipidA in the cytosol. LPS heptose kinase I (LPS core synthesis), no gene assigned.
- ADP-L-glycero-D-manno-heptose + phospho-heptosyl-heptosyl-kdo2-lipidA → ADP + heptosyl-phospho-heptosyl-heptosyl-kdo2-lipidA in the cytosol. heptosyltransferase III (LPS core synthesis), no gene assigned.
- ATP + heptosyl-phospho-heptosyl-heptosyl-kdo2-lipidA → ADP + H+ + phospho-heptosyl-phospho-heptosyl-heptosyl-kdo2-lipidA in the cytosol. LPS heptose kinase II (LPS core synthesis), no gene assigned.
- CMP-KDO + phospho-heptosyl-phospho-heptosyl-heptosyl-kdo2-lipidA → CMP + H+ + kdo-phospho-heptosyl-phospho-heptosyl-heptosyl-kdo2-lipidA in the cytosol. 3-deoxy-D-manno-octulosonic acid transferase III (LPS core biosynthesis), no gene assigned.
- 4 H+ + dTDP-rhamnose + kdo-phospho-heptosyl-phospho-heptosyl-heptosyl-kdo2-lipidA → dTDP + inner core oligosaccharide lipid A in the cytosol. rhamnosyltransferase I (LPS core biosynthesis), no gene assigned.
- UDP-glucose + inner core oligosaccharide lipid A → UDP + 4 H+ + glucosyl-inner core oligosaccharide lipid A in the cytosol. glucosyltransferase I (LPS core synthesis), no gene assigned.
- UDP-glucose + glucosyl-inner core oligosaccharide lipid A → UDP + galactosyl-glucosyl-inner core oligosaccharide lipid A in the cytosol. galactosyltransferase I (LPS core synthesis), no gene assigned.
- UDP-glucose + galactosyl-glucosyl-inner core oligosaccharide lipid A → UDP + glucosyl-galactosyl-glucosyl-inner core oligosaccharide lipid A in the cytosol. glucosyltransferase II (LPS core synthesis), no gene assigned.
- UDP-glucose + glucosyl-galactosyl-glucosyl-inner core oligosaccharide lipid A → UDP + glucosyl-glucosyl-galactosyl-glucosyl-inner core oligosaccharide lipid A in the cytosol. glucosyltransferase III (LPS core synthesis), no gene assigned.
- ADP-L-glycero-D-manno-heptose + glucosyl-glucosyl-galactosyl-glucosyl-inner core oligosaccharide lipid A → ADP + core oligosaccharide lipid A in the cytosol. heptosyltransferase IV (LPS core synthesis), no gene assigned.